HS (PaulineGHG/aucomana): L-cysteine biosynthesis VI (reverse transsulfuration)
Organism: an organism or community that the file does not name
3 reactions and 3 genes.

- S-adenosyl-L-homocysteine + H2O => S-ribosyl-L-homocysteine + adenine in the cytosol. MTA/SAH nucleosidase, encoded by EcHS_A0163.
- S-ribosyl-L-homocysteine => L-homocysteine + autoinducer 2 in the cytosol. S-Ribosylhomocysteinase (LuxS), encoded by EcHS_A2823.
- O-succinyl-L-homoserine + L-cysteine <=> L-cystathionine + H+ + succinate in the cytosol. O-succinylhomoserine (thiol)-lyase, encoded by EcHS_A4172.